A KEGG organism pathway
Organism: Enterococcus faecium Aus0004 (Prokaryotes > Bacteria > Bacilli > Enterococcus)
Genes are placed on KEGG's reference pathway by orthology. The organism may not use every step.

[Genes]
EFAU004_01398: glycosyl transferase, group 4 family protein [K02851; EC 2.7.8.33, 2.7.8.35]

This pathway is O-Antigen repeat unit biosynthesis - Enterococcus faecium Aus0004.
KEGG pathway efc00542
Class: Metabolism > Glycan biosynthesis and metabolism
